Degradation of aromatic compounds - Kosakonia pseudosacchari
KEGG pathway kpse01220
Organism: Kosakonia pseudosacchari (Prokaryotes > Bacteria > Enterobacteria > Kosakonia)
Genes are placed on KEGG's reference pathway by orthology. The organism may not use every step.
Class: Pathway map

Reactions:
  2-Hydroxymuconate <=> gamma-Oxalocrotonate (R03966, EC 5.3.2.6). Catalysed by 4-oxalocrotonate tautomerase: pptA (IP581_11375).
  Acetaldehyde => Acetyl-CoA. Acetaldehyde + CoA + NAD+ <=> Acetyl-CoA + NADH + H+ (R00228, EC 1.2.1.10). Catalysed by acetaldehyde dehydrogenase / alcohol dehydrogenase: adhE (IP581_12340).
  2-Hydroxy-5-methyl-cis,cis-muconate <=> 2-Oxo-5-methyl-cis-muconate (R05389, EC 5.3.2.6). Catalysed by 4-oxalocrotonate tautomerase: pptA.
  Phenol => 4-Hydroxybenzoate. 4-Hydroxybenzoate <=> Phenol + CO2 (R01238, EC 4.1.1.61). Catalysed by flavin prenyltransferase: IP581_15750.
  epsilon-Caprolactone => 6-Hydroxyhexanoic acid. epsilon-Caprolactone + H2O <=> 6-Hydroxyhexanoic acid (R03751, EC 3.1.1.17). Catalysed by gluconolactonase: IP581_22610.
  1-Hydroxymethylnaphthalene => 1-Naphthaldehyde. 1-Hydroxymethylnaphthalene + NAD+ <=> 1-Naphthaldehyde + NADH + H+ (R06917, EC 1.1.1.1). Catalysed by S-(hydroxymethyl)glutathione dehydrogenase / alcohol dehydrogenase: IP581_11790; acetaldehyde dehydrogenase / alcohol dehydrogenase: adhE; alcohol dehydrogenase, propanol-preferring: adhP (IP581_11290), adhP (IP581_12930); alcohol dehydrogenase: fucO (IP581_00315).
  (2-Naphthyl)methanol => 2-Naphthaldehyde. (2-Naphthyl)methanol + NAD+ <=> 2-Naphthaldehyde + NADH + H+ (R06927, EC 1.1.1.1). Catalysed by S-(hydroxymethyl)glutathione dehydrogenase / alcohol dehydrogenase: IP581_11790; acetaldehyde dehydrogenase / alcohol dehydrogenase: adhE; alcohol dehydrogenase, propanol-preferring: adhP; alcohol dehydrogenase: fucO.
